One subsystem of R_intestinalis_L182 (cumbof/muODE), a genome-scale metabolic model of an organism or community that the file does not name: 17 reactions and 4 genes.

reaction | equation | compartment | EC | gene rule | PMID
ATP:2'-deoxy-5-hydroxymethylcytidine-5'-diphosphate phosphotransferase | ATP + 2'-Deoxy-5-hydroxymethylcytidine-5'-diphosphate ⇌ ADP + 2'-Deoxy-5-hydroxymethylcytidine-5'-triphosphate | cytosol | 2.7.4.6 | LR027880_1_3524 | -
ATP:UDP phosphotransferase | ATP + UDP ⇌ ADP + UTP | cytosol | 2.7.4.6 | LR027880_1_3524 | -
UTP:ammonia ligase(ADP-forming) | NH3 + ATP + UTP → Phosphate + 2 H+ + ADP + CTP | cytosol | 6.3.4.2 | LR027880_1_558 | -
ATP:CDP phosphotransferase | ATP + CDP ⇌ ADP + CTP | cytosol | 2.7.4.6 | LR027880_1_3524 | -
UTP:L-glutamine amido-ligase (ADP-forming) | H2O + ATP + L-Glutamine + UTP → Phosphate + 2 H+ + ADP + L-Glutamate + CTP | cytosol | 6.3.4.2 | LR027880_1_558 | -
ATP:UMP phosphotransferase | H+ + ATP + UMP ⇌ ADP + UDP | cytosol | 2.7.4.22, 2.7.4.14 | LR027880_1_2065 or LR027880_1_2117 | -
ATP:GDP phosphotransferase | ATP + GDP ⇌ ADP + GTP | cytosol | 2.7.4.6 | LR027880_1_3524 | -
ATP:nucleoside-diphosphate phosphotransferase | ATP + NDP ⇌ ADP + NTP | cytosol | 2.7.4.6 | LR027880_1_3524 | -
ATP:CMP phosphotransferase | H+ + ATP + CMP → ADP + CDP | cytosol | 2.7.4.22, 2.7.4.14 | LR027880_1_2065 or LR027880_1_2117 | -
ATP:IDP phosphotransferase | ATP + IDP ⇌ ADP + ITP | cytosol | 2.7.4.6 | LR027880_1_3524 | -
ATP:dADP phosphotransferase | ATP + dADP ⇌ ADP + dATP | cytosol | 2.7.4.6 | LR027880_1_3524 | -
ATP:dCMP phosphotransferase | H+ + ATP + dCMP ⇌ ADP + dCDP | cytosol | 2.7.4.22, 2.7.4.14 | LR027880_1_2065 or LR027880_1_2117 | -
ATP:dCDP phosphotransferase | ATP + dCDP ⇌ ADP + dCTP | cytosol | 2.7.4.6 | LR027880_1_3524 | -
ATP:dGDP phosphotransferase | ATP + dGDP ⇌ ADP + dGTP | cytosol | 2.7.4.6 | LR027880_1_3524 | -
ATP:dTDP phosphotransferase | ATP + dTDP ⇌ ADP + TTP | cytosol | 2.7.4.6 | LR027880_1_3524 | -
ATP:dUDP phosphotransferase | ATP + dUDP ⇌ ADP + dUTP | cytosol | 2.7.4.6 | LR027880_1_3524 | -
ATP:dIDP phosphotransferase | ATP + dIDP ⇌ ADP + dITP | cytosol | 2.7.4.6 | LR027880_1_3524 | -

Subsystem: UTP and CTP de novo biosynthesis